Folate biosynthesis - Haemophilus influenzae R2846 (nontypeable)
KEGG pathway hie00790
Organism: Haemophilus influenzae R2846 (nontypeable) (Prokaryotes > Bacteria > other Gammaproteobacteria > Haemophilus)
The steps and any description are KEGG's general ones. This genome's genes are matched to them by orthology.
Class: Metabolism > Metabolism of cofactors and vitamins

## Tetrahydrofolate biosynthesis, GTP => THF (module M00126, complete in this genome)
1. GTP => Formamidopyrimidine nucleoside triphosphate. GTP + H2O <=> Formamidopyrimidine nucleoside triphosphate (R00428, EC 3.5.4.16). Catalysed by GTP cyclohydrolase IA: folE (R2846_0927).
2. Formamidopyrimidine nucleoside triphosphate => 2,5-Diaminopyrimidine nucleoside triphosphate. Formamidopyrimidine nucleoside triphosphate + H2O <=> 2,5-Diaminopyrimidine nucleoside triphosphate + Formate (R05046, EC 3.5.4.16). Catalysed by GTP cyclohydrolase IA: folE.
3. 2,5-Diaminopyrimidine nucleoside triphosphate <=> 2,5-Diamino-6-(5'-triphosphoryl-3',4'-trihydroxy-2'-oxopentyl)-amino-4-oxopyrimidine (R05048, EC 3.5.4.16). Catalysed by GTP cyclohydrolase IA: folE.
4. 2,5-Diamino-6-(5'-triphosphoryl-3',4'-trihydroxy-2'-oxopentyl)-amino-4-oxopyrimidine => 7,8-Dihydroneopterin 3'-triphosphate. 7,8-Dihydroneopterin 3'-triphosphate + H2O <=> 2,5-Diamino-6-(5'-triphosphoryl-3',4'-trihydroxy-2'-oxopentyl)-amino-4-oxopyrimidine (R04639, EC 3.5.4.16). Catalysed by GTP cyclohydrolase IA: folE.
5. 7,8-Dihydroneopterin 3'-triphosphate => Dihydroneopterin phosphate. 7,8-Dihydroneopterin 3'-triphosphate + H2O <=> Dihydroneopterin phosphate + Diphosphate (R04638, EC 3.6.1.67). Catalysed by dihydroneopterin triphosphate diphosphatase: ntpA (R2846_0264).
6. Dihydroneopterin phosphate => 7,8-Dihydroneopterin. Reaction R04621. No gene is listed for this step.
7. 7,8-Dihydroneopterin => 6-(Hydroxymethyl)-7,8-dihydropterin. 7,8-Dihydroneopterin <=> Glycolaldehyde + 6-(Hydroxymethyl)-7,8-dihydropterin (R03504, EC 4.1.2.25). Catalysed by 7,8-dihydroneopterin aldolase/epimerase/oxygenase: folB (R2846_0320).
8. 6-(Hydroxymethyl)-7,8-dihydropterin => 6-Hydroxymethyl-7,8-dihydropterin diphosphate. ATP + 6-(Hydroxymethyl)-7,8-dihydropterin <=> AMP + 6-Hydroxymethyl-7,8-dihydropterin diphosphate (R03503, EC 2.7.6.3). Catalysed by 2-amino-4-hydroxy-6-hydroxymethyldihydropteridine diphosphokinase: folK (R2846_0582).
9. From the product of step 7: 6-(Hydroxymethyl)-7,8-dihydropterin => Dihydropteroate. 6-(Hydroxymethyl)-7,8-dihydropterin + 4-Aminobenzoate <=> Dihydropteroate + H2O (R03066, EC 2.5.1.15). Catalysed by dihydropteroate synthase: folP (R2846_0941).
10. From the product of step 8: 6-Hydroxymethyl-7,8-dihydropterin diphosphate => Dihydropteroate. 6-Hydroxymethyl-7,8-dihydropterin diphosphate + 4-Aminobenzoate <=> Diphosphate + Dihydropteroate (R03067, EC 2.5.1.15). Catalysed by dihydropteroate synthase: folP.
11. Dihydropteroate => Dihydrofolate. ATP + Dihydropteroate + L-Glutamate <=> ADP + Orthophosphate + Dihydrofolate (R02237, EC 6.3.2.12, 6.3.2.17). Catalysed by dihydrofolate synthase / folylpolyglutamate synthase: folC (R2846_0786).
12. Dihydrofolate <=> Tetrahydrofolate. Tetrahydrofolate + NAD+ <=> Dihydrofolate + NADH + H+ (R00936, EC 1.5.1.3). Catalysed by dihydrofolate reductase: folA (R2846_1417). Alternatively: Tetrahydrofolate + NADP+ <=> Dihydrofolate + NADPH + H+ (R00939, EC 1.5.1.3). Catalysed by dihydrofolate reductase: folA.

## PreQ1 biosynthesis, GTP => 7-Aminomethyl-7-deazaguanine (module M00988, complete in this genome)
1. GTP => Formamidopyrimidine nucleoside triphosphate. Reaction R00428 (folE), as in step 1 of module M00126.
2. Formamidopyrimidine nucleoside triphosphate => 2,5-Diaminopyrimidine nucleoside triphosphate. Reaction R05046 (folE), as in step 2 of module M00126.
3. 2,5-Diaminopyrimidine nucleoside triphosphate => 2,5-Diamino-6-(5'-triphosphoryl-3',4'-trihydroxy-2'-oxopentyl)-amino-4-oxopyrimidine. Reaction R05048 (folE), as in step 3 of module M00126.
4. 2,5-Diamino-6-(5'-triphosphoryl-3',4'-trihydroxy-2'-oxopentyl)-amino-4-oxopyrimidine => 7,8-Dihydroneopterin 3'-triphosphate. Reaction R04639 (folE), as in step 4 of module M00126.
5. 7,8-Dihydroneopterin 3'-triphosphate => 6-Carboxy-5,6,7,8-tetrahydropterin. 7,8-Dihydroneopterin 3'-triphosphate + H2O <=> 6-Carboxy-5,6,7,8-tetrahydropterin + Acetaldehyde + Triphosphate (R09959, EC 4.1.2.50). Catalysed by 6-pyruvoyltetrahydropterin/6-carboxytetrahydropterin synthase: queD (R2846_1154).
6. 6-Carboxy-5,6,7,8-tetrahydropterin => 7-Carboxy-7-carbaguanine. 6-Carboxy-5,6,7,8-tetrahydropterin <=> 7-Carboxy-7-carbaguanine + Ammonia (R10002, EC 4.3.99.3). Catalysed by 7-carboxy-7-deazaguanine synthase: queE (R2846_1155).
7. 7-Carboxy-7-carbaguanine => 7-Cyano-7-carbaguanine. 2 ATP + Ammonia + 7-Carboxy-7-carbaguanine <=> 2 AMP + 2 Diphosphate + 7-Cyano-7-carbaguanine (R09978, EC 6.3.4.20). Catalysed by 7-cyano-7-deazaguanine synthase: queC (R2846_1153).
8. 7-Cyano-7-carbaguanine => 7-Aminomethyl-7-carbaguanine. 7-Aminomethyl-7-carbaguanine + 2 NADP+ <=> 7-Cyano-7-carbaguanine + 2 NADPH + 2 H+ (R07605, EC 1.7.1.13). Catalysed by 7-cyano-7-deazaguanine reductase: queF (R2846_0812).

## Molybdenum cofactor biosynthesis, GTP => molybdenum cofactor (module M00880, complete in this genome)
1. GTP => (8S)-3',8-Cyclo-7,8-dihydroguanosine 5'-triphosphate. GTP + S-Adenosyl-L-methionine + Reduced acceptor <=> (8S)-3',8-Cyclo-7,8-dihydroguanosine 5'-triphosphate + 5'-Deoxyadenosine + L-Methionine + Acceptor (R09394, EC 4.1.99.22). Catalysed by GTP 3',8-cyclase: moaA (R2846_0719).
2. (8S)-3',8-Cyclo-7,8-dihydroguanosine 5'-triphosphate => Precursor Z. (8S)-3',8-Cyclo-7,8-dihydroguanosine 5'-triphosphate + H2O <=> Precursor Z + Diphosphate (R11372, EC 4.6.1.17). Catalysed by cyclic pyranopterin monophosphate synthase: moaC (R2846_0720).
3. Precursor Z => Molybdopterin. Precursor Z + 2 Thiocarboxy-[sulfur-carrier protein] <=> Molybdopterin + 2 Sulfur-carrier protein (R09395, EC 2.8.1.12). Catalysed by molybdopterin synthase catalytic subunit: moaE (R2846_0722).
4. Molybdopterin => Adenylated molybdopterin. ATP + Molybdopterin <=> Diphosphate + Adenylated molybdopterin (R09726, EC 2.7.7.75). Catalysed by molybdopterin adenylyltransferase: mog (R2846_0241).
5. Adenylated molybdopterin => Molybdoenzyme molybdenum cofactor. Adenylated molybdopterin + Molybdate <=> Molybdoenzyme molybdenum cofactor + AMP + H2O (R09735, EC 2.10.1.1). Catalysed by molybdopterin molybdotransferase: moeA (R2846_0928).

## Further reactions
- GTP => 2,5-Diamino-6-(5-phospho-D-ribosylamino)pyrimidin-4(3H)-one. GTP + 4 H2O <=> Formate + 2,5-Diamino-6-(5-phospho-D-ribosylamino)pyrimidin-4(3H)-one + 2 Orthophosphate (R00425, EC 3.5.4.25). Catalysed by GTP cyclohydrolase II: ribA (R2846_0427).
- 7,8-Dihydroneopterin 3'-triphosphate => 6-Pyruvoyltetrahydropterin. 7,8-Dihydroneopterin 3'-triphosphate <=> 6-Pyruvoyltetrahydropterin + Triphosphate (R04286, EC 4.2.3.12). Catalysed by 6-pyruvoyltetrahydropterin/6-carboxytetrahydropterin synthase: queD.
- 7,8-Dihydroneopterin => 7,8-Dihydroxanthopterin. 7,8-Dihydroneopterin + Oxygen <=> 7,8-Dihydroxanthopterin + Formate + Glycolaldehyde (R11037, EC 1.13.11.81). Catalysed by 7,8-dihydroneopterin aldolase/epimerase/oxygenase: folB.
- 7,8-Dihydroneopterin <=> 7,8-Dihydromonapterin (R11073, EC 5.1.99.8). Catalysed by 7,8-dihydroneopterin aldolase/epimerase/oxygenase: folB.
- Dihydrofolate <=> Folate. Dihydrofolate + NAD+ <=> Folate + NADH + H+ (R02235, EC 1.5.1.3). Catalysed by dihydrofolate reductase: folA.
- Folate => Tetrahydrofolate. Tetrahydrofolate + 2 NAD+ <=> Folate + 2 NADH + 2 H+ (R00937, EC 1.5.1.3). Catalysed by dihydrofolate reductase: folA.
- Tetrahydrofolate <=> THF-L-glutamate. ATP + Tetrahydrofolate + L-Glutamate <=> ADP + Orthophosphate + THF-L-glutamate (R00942, EC 6.3.2.17). Catalysed by dihydrofolate synthase / folylpolyglutamate synthase: folC.
- Folate => Tetrahydrofolate. Tetrahydrofolate + 2 NADP+ <=> Folate + 2 NADPH + 2 H+ (R00940, EC 1.5.1.3). Catalysed by dihydrofolate reductase: folA.
- Dihydrofolate <=> Folate. Dihydrofolate + NADP+ <=> Folate + NADPH + H+ (R02236, EC 1.5.1.3). Catalysed by dihydrofolate reductase: folA.
- 7,8-Dihydrobiopterin => Tetrahydrobiopterin. Tetrahydrobiopterin + NADP+ <=> 7,8-Dihydrobiopterin + NADPH + H+ (R11765, EC 1.5.1.3). Catalysed by dihydrofolate reductase: folA.
- Molybdoenzyme molybdenum cofactor => Guanylyl molybdenum cofactor. Molybdoenzyme molybdenum cofactor + GTP <=> Guanylyl molybdenum cofactor + Diphosphate (R11581, EC 2.7.7.77). Catalysed by molybdenum cofactor guanylyltransferase: mobA (R2846_1484).
- Chorismate => 4-Amino-4-deoxychorismate. Chorismate + L-Glutamine <=> 4-Amino-4-deoxychorismate + L-Glutamate (R01716, EC 2.6.1.85). Catalysed by para-aminobenzoate synthetase component II: trpG2 (R2846_1171); para-aminobenzoate synthetase component I: R2846_1172.
- 4-Amino-4-deoxychorismate => 4-Aminobenzoate. 4-Amino-4-deoxychorismate <=> 4-Aminobenzoate + Pyruvate (R05553, EC 4.1.3.38). Catalysed by 4-amino-4-deoxychorismate lyase: R2846_1173.
- THF-polyglutamate <=> THF-polyglutamate. ATP + THF-polyglutamate(n) + L-Glutamate <=> ADP + Orthophosphate + THF-polyglutamate(n+1) (R04241, EC 6.3.2.17). Catalysed by dihydrofolate synthase / folylpolyglutamate synthase: folC.

## Modules complete in this genome
- Tetrahydrofolate biosynthesis, GTP => THF (M00126)
- Molybdenum cofactor biosynthesis, GTP => molybdenum cofactor (M00880)
- PreQ1 biosynthesis, GTP => 7-Aminomethyl-7-deazaguanine (M00988)
